One subsystem of AGORA2 Escherichia coli KTE226, a genome-scale metabolic model of Escherichia coli KTE226, version 2.01: 12 reactions and 19 genes.

- L-alanine <-> D-alanine in the cytosol. Alanine Racemase (EC 5.1.1.1), encoded by 1181772.3.1348.peg or 1181772.3.4597.peg.
- 2 D-alanine + ATP -> ADP + D-Alanyl-D-alanine + H+ + phosphate in the cytosol. D-alanine--D-alanine ligase (EC 6.3.2.4), no gene assigned.
- D-alanine + FAD + H2O -> FADH2 + Ammonium + Pyruvate in the cytosol. D-Amino acid dehydrogenase (EC 1.4.99.1), encoded by A17Q_RS14030 or WP_001266908.1.
- N-acetyl-L-aspartate(2-) + H2O -> Acetate + L-aspartate in the cytosol. N-Acetyl-L-Aspartate Amidohydrolase (EC 3.5.1.15), encoded by A17Q_RS11380.
- L-aspartate + ATP + L-citrulline -> AMP + N(omega)-(L-Arginino)succinate + H+ + Diphosphate in the cytosol. Argininosuccinate Synthase (EC 6.3.4.5), encoded by 1181772.3.3559_23.peg.
- N(omega)-(L-Arginino)succinate <-> L-arginine + Fumarate in the cytosol. Argininosuccinate Lyase (EC 4.3.2.1), encoded by 1181772.3.1251_25.peg or 1181772.3.4496_26.peg.
- L-aspartate + ATP + L-glutamine + H2O -> AMP + L-asparagine + L-glutamate + H+ + Diphosphate in the cytosol. Asparagine Synthase (Glutamine-Hydrolysing) (EC 6.3.5.4), encoded by 1181772.3.683_11.peg.
- L-aspartate + ATP + Ammonium <-> ADP + L-asparagine + H+ + phosphate in the cytosol. L Aspartate ammonia ligase ADP forming, encoded by A17Q_RS04640.
- L-asparagine + H2O -> L-aspartate + Ammonium in the cytosol. L-Asparagine Amidohydrolase / Cyanoamino Acid Metabolism / Nitrogen Metabolism Ec:3.5.1.1 Ec:3.5.1.38, encoded by 1181772.3.1917_16.peg or 1181772.3.3194_15.peg.
- L-aspartate + ATP + Ammonium -> AMP + L-asparagine + H+ + Diphosphate in the cytosol. asparagine synthetase (EC 6.3.1.1), encoded by 1181772.3.4179.peg.
- L-aspartate -> Fumarate + Ammonium in the cytosol. L-aspartase (EC 4.3.1.1), encoded by A17Q_RS20115 or WP_000069437.1.
- 2-Oxoglutarate + L-aspartate <-> L-glutamate + Oxaloacetate in the cytosol. Aspartate Transaminase (EC 2.6.1.1), encoded by 1181772.3.1030.peg or 1181772.3.2888.peg or 1181772.3.4928.peg or 1181772.3.936.peg.

Genes: 1181772.3.1348.peg, 1181772.3.4597.peg, 1181772.3.1251_25.peg, 1181772.3.4496_26.peg, 1181772.3.3559_23.peg, 1181772.3.683_11.peg, 1181772.3.4179.peg, A17Q_RS04640, A17Q_RS20115, WP_000069437.1, 1181772.3.1030.peg, 1181772.3.2888.peg, 1181772.3.4928.peg, 1181772.3.936.peg, A17Q_RS14030, WP_001266908.1, A17Q_RS11380, 1181772.3.1917_16.peg, 1181772.3.3194_15.peg

Subsystem: Alanine and aspartate metabolism